filtered-Reactions.tbl (DriesClose/Validation-PaRMMoSaHN): anteiso-branched-chain fatty acid biosynthesis
Organism: an organism or community that the file does not name
24 reactions and 5 genes.

1. L-Leucine:2-oxoglutarate aminotransferase (rxn00806_c0), EC 2.6.1.42
   2-Oxoglutarate + L-Leucine <-> L-Glutamate + 4MOP  (cytosol)
   Genes: KMAKEL_03075

2. L-Valine:2-oxoglutarate aminotransferase (rxn00903_c0), EC 2.6.1.42
   2-Oxoglutarate + L-Valine <-> L-Glutamate + 3-Methyl-2-oxobutanoate  (cytosol)
   Genes: KMAKEL_03075

3. L-Isoleucine:2-oxoglutarate aminotransferase (rxn01575_c0), EC 2.6.1.42
   2-Oxoglutarate + L-Isoleucine <-> L-Glutamate + 3MOP  (cytosol)
   Genes: KMAKEL_03075

4. Butyryl-[acyl-carrier protein]:malonyl-CoA C-acyltransferase(decarboxylating, oxoacyl- and enoyl-reducing) (rxn05322_c0), EC 1.3.1.9
   H+ + NADH + But-2-enoyl-[acyl-carrier protein] -> NAD + Butyryl-ACP  (cytosol)
   Genes: KMAKEL_01520

5. butyryl-[acyl-carrier protein]:malonyl-[acyl-carrier-protein] C-acyltransferase (decarboxylating) (rxn05346_c0), EC 2.3.1.179, 2.3.1.41
   H+ + Butyryl-ACP + Malonyl-acyl-carrierprotein- -> CO2 + ACP + 3-Oxohexanoyl-[acp]  (cytosol)
   Genes: KMAKEL_15480 or KMAKEL_19550 or KMAKEL_19555

6. Tetradecanoyl-[acyl-carrier protein]:malonyl-CoA C-acyltransferase(decarboxylating, oxoacyl- and enoyl-reducing) (rxn05323_c0), EC 1.3.1.9
   H+ + NADH + (2E)-Tetradecenoyl-[acp] -> NAD + Myristoyl-ACP  (cytosol)
   Genes: KMAKEL_01520

7. Tetradecanoyl-[acyl-carrier protein]:malonyl-[acyl-carrier-protein] C-acyltransferase (decarboxylating) (rxn05344_c0), EC 2.3.1.179, 2.3.1.41
   H+ + Myristoyl-ACP + Malonyl-acyl-carrierprotein- -> CO2 + ACP + 3-oxohexadecanoyl-acp  (cytosol)
   Genes: KMAKEL_15480 or KMAKEL_19550 or KMAKEL_19555

8. Dodecanoyl-[acyl-carrier protein]:malonyl-CoA C-acyltransferase(decarboxylating, oxoacyl- and enoyl-reducing) (rxn05324_c0), EC 1.3.1.9
   H+ + NADH + (2E)-Dodecenoyl-[acp] -> NAD + Dodecanoyl-ACP  (cytosol)
   Genes: KMAKEL_01520

9. dodecanoyl-[acyl-carrier-protein]:malonyl-[acyl-carrier-protein] C-acyltransferase (decarboxylating) (rxn05345_c0), EC 2.3.1.179, 2.3.1.41
   H+ + Dodecanoyl-ACP + Malonyl-acyl-carrierprotein- -> CO2 + ACP + 3-oxotetradecanoyl-acp  (cytosol)
   Genes: KMAKEL_15480 or KMAKEL_19550 or KMAKEL_19555

10. Octanoyl-[acyl-carrier protein]:malonyl-CoA C-acyltransferase(decarboxylating, oxoacyl- and enoyl-reducing) (rxn05325_c0), EC 1.3.1.9
   H+ + NADH + (2E)-Octenoyl-[acp] -> NAD + Octanoyl-ACP  (cytosol)
   Genes: KMAKEL_01520

11. Octanoyl-[acyl-carrier protein]:malonyl-[acyl-carrier-protein] C-acyltransferase (decarboxylating) (rxn05343_c0), EC 2.3.1.179, 2.3.1.41
   H+ + Octanoyl-ACP + Malonyl-acyl-carrierprotein- -> CO2 + 3-oxodecanoyl-acp + ACP  (cytosol)
   Genes: KMAKEL_15480 or KMAKEL_19550 or KMAKEL_19555

12. Hexanoyl-[acyl-carrier protein]:malonyl-CoA C-acyltransferase(decarboxylating, oxoacyl- and enoyl-reducing) (rxn05326_c0), EC 1.3.1.9
   H+ + NADH + (2E)-Hexenoyl-[acp] -> NAD + Hexanoyl-ACP  (cytosol)
   Genes: KMAKEL_01520

13. hexanoyl-[acyl-carrier protein]:malonyl-[acyl-carrier-protein] C-acyltransferase (decarboxylating) (rxn05350_c0), EC 2.3.1.179, 2.3.1.41
   H+ + Hexanoyl-ACP + Malonyl-acyl-carrierprotein- -> CO2 + ACP + 3-oxooctanoyl-acp  (cytosol)
   Genes: KMAKEL_15480 or KMAKEL_19550 or KMAKEL_19555

14. Decanoyl-[acyl-carrier protein]:malonyl-CoA C-acyltransferase(decarboxylating, oxoacyl- and enoyl-reducing) (rxn05327_c0), EC 1.3.1.9
   H+ + NADH + (2E)-Decenoyl-[acp] -> NAD + Decanoyl-ACP  (cytosol)
   Genes: KMAKEL_01520

15. Decanoyl-[acyl-carrier protein]:malonyl-[acyl-carrier-protein] C-acyltransferase (decarboxylating) (rxn05348_c0), EC 2.3.1.179, 2.3.1.41
   H+ + Decanoyl-ACP + Malonyl-acyl-carrierprotein- -> CO2 + ACP + 3-oxododecanoyl-acp  (cytosol)
   Genes: KMAKEL_15480 or KMAKEL_19550 or KMAKEL_19555

16. Hexadecanoyl-[acyl-carrier protein]:malonyl-CoA C-acyltransferase(decarboxylating, oxoacyl- and enoyl-reducing) (rxn05328_c0), EC 1.3.1.9
   H+ + NADH + (2E)-Hexadecenoyl-[acp] -> NAD + hexadecanoyl-acp  (cytosol)
   Genes: KMAKEL_01520

17. Acyl-[acyl-carrier-protein]:malonyl-[acyl-carrier-protein] C-acyltransferase (decarboxylating) (rxn05347_c0), EC 2.3.1.179, 2.3.1.41
   H+ + Malonyl-acyl-carrierprotein- + Acetyl-ACP -> CO2 + ACP + Acetoacetyl-ACP  (cytosol)
   Genes: KMAKEL_15480 or KMAKEL_19550 or KMAKEL_19555

18. acyl-[acyl-carrier-protein]:NAD+ oxidoreductase (rxn05994_c0), EC 1.3.1.9
   H+ + NADH + trans-2,3-Dehydroacyl-[acyl-carrier protein] -> NAD + Acyl-[acyl-carrier protein]  (cytosol)
   Genes: KMAKEL_01520

19. rxn07579 (rxn07579_c0), EC 1.3.1.9
   H+ + NADH + (2E)-Octadecenoyl-[acp] -> NAD + Stearoyl-[acyl-carrier protein]  (cytosol)
   Genes: KMAKEL_01520

20. enoyl-[acyl-carrier-protein] reductase (NADH) (n-C12:1) (rxn08386_c0), EC 1.3.1.9
   H+ + NADH + trans-3-cis-5-dodecenoyl-[acyl-carrier protein] <-> NAD + cis-dodec-5-enoyl-[acyl-carrier protein]  (cytosol)
   Genes: KMAKEL_01520

21. enoyl-[acyl-carrier-protein] reductase (NADH) (n-C14:1) (rxn08390_c0), EC 1.3.1.9
   H+ + NADH + trans-3-cis-7-myristoleoyl-[acyl-carrier protein] <-> NAD + Tetradecenoyl-ACP  (cytosol)
   Genes: KMAKEL_01520

22. trans hexadecenoyl-[acp] reductase (rxn08392_c0), EC 1.3.1.9
   H+ + NADH + (2E)-Hexadecenoyl-[acp] -> NAD + Palmitoyl-ACP  (cytosol)
   Genes: KMAKEL_01520

23. enoyl-[acyl-carrier-protein] reductase (NADH) (n-C16:1) (rxn08394_c0), EC 1.3.1.9
   H+ + NADH + trans-3-cis-9-palmitoleoyl-[acyl-carrier protein] <-> NAD + Hexadecenoyl-ACP  (cytosol)
   Genes: KMAKEL_01520

24. enoyl-[acyl-carrier-protein] reductase (NADH) (n-C18:1) (rxn08398_c0), EC 1.3.1.9
   H+ + NADH + trans-3-cis-11-vacceoyl-[acyl-carrier protein] <-> NAD + Octadecenoyl-ACP  (cytosol)
   Genes: KMAKEL_01520

Genes: KMAKEL_03075, KMAKEL_01520, KMAKEL_15480, KMAKEL_19550, KMAKEL_19555